modelKMX_Insulin (edkerk/pcSecYeastSpecies): Transport (part 57 of 103)
Organism: an organism or community that the file does not name
21468 reactions and 269 genes.
The model file names no subsystems; reactions are grouped by the subsystem or pathway that their identifiers have in BiGG, VMH, KEGG or MetaCyc, so a group may be only a fragment of its pathway.

reaction | equation | compartment | EC | gene rule | PMID
KLMA_40176_export sp to cytosol | KLMA_40176_sp [endoplasmic reticulum] → KLMA 40176 sp [cytoplasm] | several | - | - | -
KLMA_40176_OG_M1_M9_Survaliancecplx formation of misfoled protein_Yos9p_Hrd1p_Hrd3p | 8 Ubiquitin for Transfer [cytoplasm] + KLMA_40176_OG_M1_M9_misf_G5 [endoplasmic reticulum] → 8 Ubiquitin [cytoplasm] + KLMA 40176 OG M1 M9 misf G6 [cytoplasm] | several | - | - | -
KLMA 40176 OG M1 M9 ERAD sec Dsk2p Rad23p Png1p Uba1p complex | KLMA 40176 OG M1 M9 misf G6 [cytoplasm] → 22 N-acetyl-alpha-D-glucosamine 1-phosphate [cytoplasm] + 79 D-mannose [endoplasmic reticulum] + KLMA 40176 misfolding [cytoplasm] | several | - | - | -
KLMA 40176 OG M1 M8 GNG G4 GOG G2 mature LDSV Arf1p Sec3p Sec5p Sec6p Sec8p Sec10p Sec15p Exo70p Exo84p Sec4p Chc1p Clc1p | H2O [cytoplasm] + GTP [cytoplasm] + KLMA 40176 OG M1 M8 GNG G4 GOG G2 mature[Golgi] [Golgi] → H+ [cytoplasm] + phosphate [cytoplasm] + GDP [cytoplasm] + KLMA_40176_folding [cell envelope] | several | - | - | -
r_1243_10_complex_formation | KLMA_40176_folding [cell envelope] → r 1243 10 complex [cytoplasm] | several | - | - | -
r_1256_11_complex_formation | KLMA_40176_folding [cell envelope] → r 1256 11 complex [cytoplasm] | several | - | - | -
r_1297_10_complex_formation | KLMA_40176_folding [cell envelope] → r 1297 10 complex [cytoplasm] | several | - | - | -
Importing KLMA_40178 into mm | KLMA 40178 peptide [cytoplasm] → KLMA_40178_peptide [mitochondrial membrane] | several | - | - | -
export KLMA_40178 subunit from mm | KLMA_40178_subunit [mitochondrial membrane] → KLMA 40178 subunit [cytoplasm] | several | - | - | -
KLMA_40179 Signal peptidase | H2O [cytoplasm] + KLMA 40179 translocate 3 [cytoplasm] → KLMA_40179 [endoplasmic reticulum] + KLMA_40179_sp [endoplasmic reticulum] | several | - | - | -
KLMA_40179_OG_EROG_Pmt2p_Pmt5p_Pmt1p_Pmt6p_Pmt4p_Pmt3p_complex ER O-glycosylation | dolichyl D-mannosyl phosphate [endoplasmic reticulum] + KLMA_40179 [endoplasmic reticulum] → dolichyl phosphate[endoplasmic reticulum] + KLMA_40179_OG_M1 [endoplasmic reticulum] | several | - | - | -
KLMA_40179_export sp to cytosol | KLMA_40179_sp [endoplasmic reticulum] → KLMA 40179 sp [cytoplasm] | several | - | - | -
KLMA_40179_OG_M1_Survaliancecplx formation of misfoled protein_Yos9p_Hrd1p_Hrd3p | 8 Ubiquitin for Transfer [cytoplasm] + KLMA_40179_OG_M1_misf_G5 [endoplasmic reticulum] → 8 Ubiquitin [cytoplasm] + KLMA 40179 OG M1 misf G6 [cytoplasm] | several | - | - | -
KLMA 40179 OG M1 ERAD sec Dsk2p Rad23p Png1p Uba1p complex | KLMA 40179 OG M1 misf G6 [cytoplasm] → D-mannose [endoplasmic reticulum] + KLMA 40179 misfolding [cytoplasm] | several | - | - | -
KLMA 40179 OG M1 GOG G2 mature LDSV Arf1p Sec3p Sec5p Sec6p Sec8p Sec10p Sec15p Exo70p Exo84p Sec4p Chc1p Clc1p | H2O [cytoplasm] + GTP [cytoplasm] + KLMA 40179 OG M1 GOG G2 mature[Golgi] [Golgi] → H+ [cytoplasm] + phosphate [cytoplasm] + GDP [cytoplasm] + KLMA_40179_folding [cell envelope] | several | - | - | -
r_0348_1_complex_formation | KLMA_40179_folding [cell envelope] → r 0348 1 complex [cytoplasm] | several | - | - | -
r_0361_1_complex_formation | KLMA_40179_folding [cell envelope] → r 0361 1 complex [cytoplasm] | several | - | - | -
r_0382_1_complex_formation | KLMA_40179_folding [cell envelope] → r 0382 1 complex [cytoplasm] | several | - | - | -
r_0384_1_fwd_complex_formation | KLMA_40179_folding [cell envelope] → r 0384 1 fwd complex [cytoplasm] | several | - | - | -
r_0384_1_rvs_complex_formation | KLMA_40179_folding [cell envelope] → r 0384 1 rvs complex [cytoplasm] | several | - | - | -
r_0385_1_fwd_complex_formation | KLMA_40179_folding [cell envelope] → r 0385 1 fwd complex [cytoplasm] | several | - | - | -
r_0385_1_rvs_complex_formation | KLMA_40179_folding [cell envelope] → r 0385 1 rvs complex [cytoplasm] | several | - | - | -
KLMA_40217 Signal peptidase | H2O [cytoplasm] + KLMA 40217 translocate 3 [cytoplasm] → KLMA_40217 [endoplasmic reticulum] + KLMA_40217_sp [endoplasmic reticulum] | several | - | - | -
KLMA_40217_OG_EROG_Pmt2p_Pmt5p_Pmt1p_Pmt6p_Pmt4p_Pmt3p_complex ER O-glycosylation | dolichyl D-mannosyl phosphate [endoplasmic reticulum] + KLMA_40217 [endoplasmic reticulum] → dolichyl phosphate[endoplasmic reticulum] + KLMA_40217_OG_M1 [endoplasmic reticulum] | several | - | - | -
KLMA_40217_OG_M1_ERNG_NG_OSTC_complex ER N-glycosylation | 5 Glucose(3)Mannose(9)GlucoseNAc(2)-PP-dolichol [endoplasmic reticulum] + KLMA_40217_OG_M1 [endoplasmic reticulum] → 5 dolichyl phosphate[endoplasmic reticulum] + KLMA_40217_OG_M1_G3M9 [endoplasmic reticulum] | several | - | - | -
KLMA_40217_export sp to cytosol | KLMA_40217_sp [endoplasmic reticulum] → KLMA 40217 sp [cytoplasm] | several | - | - | -
KLMA_40217_OG_M1_M9_Survaliancecplx formation of misfoled protein_Yos9p_Hrd1p_Hrd3p | 8 Ubiquitin for Transfer [cytoplasm] + KLMA_40217_OG_M1_M9_misf_G5 [endoplasmic reticulum] → 8 Ubiquitin [cytoplasm] + KLMA 40217 OG M1 M9 misf G6 [cytoplasm] | several | - | - | -
KLMA 40217 OG M1 M9 ERAD sec Dsk2p Rad23p Png1p Uba1p complex | KLMA 40217 OG M1 M9 misf G6 [cytoplasm] → 10 N-acetyl-alpha-D-glucosamine 1-phosphate [cytoplasm] + 36 D-mannose [endoplasmic reticulum] + KLMA 40217 misfolding [cytoplasm] | several | - | - | -
KLMA 40217 OG M1 M8 GNG G4 GOG G2 mature LDSV Arf1p Sec3p Sec5p Sec6p Sec8p Sec10p Sec15p Exo70p Exo84p Sec4p Chc1p Clc1p | H2O [cytoplasm] + GTP [cytoplasm] + KLMA 40217 OG M1 M8 GNG G4 GOG G2 mature[Golgi] [Golgi] → H+ [cytoplasm] + phosphate [cytoplasm] + GDP [cytoplasm] + KLMA_40217_folding [cell envelope] | several | - | - | -
r_0121_1_complex_formation | KLMA_40217_folding [cell envelope] → r 0121 1 complex [cytoplasm] | several | - | - | -
Importing KLMA_40238 into m | KLMA 40238 peptide [cytoplasm] → KLMA 40238 peptide [mitochondrion] | several | - | - | -
export KLMA_40238 subunit from m | KLMA 40238 subunit [mitochondrion] → KLMA 40238 subunit [cytoplasm] | several | - | - | -
KLMA_40244_Post_translation_PSTA_sec_BIP_NEFS_complex | 37 ATP [cytoplasm] + 37 H2O [cytoplasm] + KLMA 40244 translocate 3 [cytoplasm] → 37 H+ [cytoplasm] + 37 ADP [cytoplasm] + 37 phosphate [cytoplasm] + KLMA_40244 [endoplasmic reticulum] | several | - | - | -
KLMA_40244_Survaliancecplx formation of misfoled protein_Yos9p_Hrd1p_Hrd3p | 8 Ubiquitin for Transfer [cytoplasm] + KLMA_40244_misf_G5 [endoplasmic reticulum] → 8 Ubiquitin [cytoplasm] + KLMA 40244 misf G6 [cytoplasm] | several | - | - | -
KLMA 40244 mature LDSV Arf1p Sec3p Sec5p Sec6p Sec8p Sec10p Sec15p Exo70p Exo84p Sec4p Chc1p Clc1p | H2O [cytoplasm] + GTP [cytoplasm] + KLMA 40244 mature[Golgi] [Golgi] → H+ [cytoplasm] + phosphate [cytoplasm] + GDP [cytoplasm] + KLMA_40244_folding [cell envelope] | several | - | - | -
r_1220_3_complex_formation | KLMA_40244_folding [cell envelope] → r 1220 3 complex [cytoplasm] | several | - | - | -
r_1221_2_complex_formation | KLMA_40244_folding [cell envelope] → r 1221 2 complex [cytoplasm] | several | - | - | -
r_1224_2_complex_formation | KLMA_40244_folding [cell envelope] → r 1224 2 complex [cytoplasm] | several | - | - | -
r_1226_2_complex_formation | KLMA_40244_folding [cell envelope] → r 1226 2 complex [cytoplasm] | several | - | - | -
r_1233_2_complex_formation | KLMA_40244_folding [cell envelope] → r 1233 2 complex [cytoplasm] | several | - | - | -
r_1235_2_complex_formation | KLMA_40244_folding [cell envelope] → r 1235 2 complex [cytoplasm] | several | - | - | -
r_1237_2_complex_formation | KLMA_40244_folding [cell envelope] → r 1237 2 complex [cytoplasm] | several | - | - | -
r_1238_3_complex_formation | KLMA_40244_folding [cell envelope] → r 1238 3 complex [cytoplasm] | several | - | - | -
r_1239_2_complex_formation | KLMA_40244_folding [cell envelope] → r 1239 2 complex [cytoplasm] | several | - | - | -
r_1243_5_complex_formation | KLMA_40244_folding [cell envelope] → r 1243 5 complex [cytoplasm] | several | - | - | -
r_1244_3_complex_formation | KLMA_40244_folding [cell envelope] → r 1244 3 complex [cytoplasm] | several | - | - | -
r_1245_2_complex_formation | KLMA_40244_folding [cell envelope] → r 1245 2 complex [cytoplasm] | several | - | - | -
r_1246_3_complex_formation | KLMA_40244_folding [cell envelope] → r 1246 3 complex [cytoplasm] | several | - | - | -
r_1247_2_complex_formation | KLMA_40244_folding [cell envelope] → r 1247 2 complex [cytoplasm] | several | - | - | -
r_1248_6_complex_formation | KLMA_40244_folding [cell envelope] → r 1248 6 complex [cytoplasm] | several | - | - | -
r_1249_2_complex_formation | KLMA_40244_folding [cell envelope] → r 1249 2 complex [cytoplasm] | several | - | - | -
r_1250_3_complex_formation | KLMA_40244_folding [cell envelope] → r 1250 3 complex [cytoplasm] | several | - | - | -
r_1251_2_complex_formation | KLMA_40244_folding [cell envelope] → r 1251 2 complex [cytoplasm] | several | - | - | -
r_1252_3_complex_formation | KLMA_40244_folding [cell envelope] → r 1252 3 complex [cytoplasm] | several | - | - | -
r_1253_2_complex_formation | KLMA_40244_folding [cell envelope] → r 1253 2 complex [cytoplasm] | several | - | - | -
r_1254_3_complex_formation | KLMA_40244_folding [cell envelope] → r 1254 3 complex [cytoplasm] | several | - | - | -
r_1255_2_complex_formation | KLMA_40244_folding [cell envelope] → r 1255 2 complex [cytoplasm] | several | - | - | -
r_1256_6_complex_formation | KLMA_40244_folding [cell envelope] → r 1256 6 complex [cytoplasm] | several | - | - | -
r_1257_2_complex_formation | KLMA_40244_folding [cell envelope] → r 1257 2 complex [cytoplasm] | several | - | - | -
r_1258_3_complex_formation | KLMA_40244_folding [cell envelope] → r 1258 3 complex [cytoplasm] | several | - | - | -
r_1259_2_complex_formation | KLMA_40244_folding [cell envelope] → r 1259 2 complex [cytoplasm] | several | - | - | -
r_1260_6_complex_formation | KLMA_40244_folding [cell envelope] → r 1260 6 complex [cytoplasm] | several | - | - | -
r_1261_2_complex_formation | KLMA_40244_folding [cell envelope] → r 1261 2 complex [cytoplasm] | several | - | - | -
r_1262_3_complex_formation | KLMA_40244_folding [cell envelope] → r 1262 3 complex [cytoplasm] | several | - | - | -
r_1263_2_complex_formation | KLMA_40244_folding [cell envelope] → r 1263 2 complex [cytoplasm] | several | - | - | -
r_1264_3_complex_formation | KLMA_40244_folding [cell envelope] → r 1264 3 complex [cytoplasm] | several | - | - | -
r_1265_2_complex_formation | KLMA_40244_folding [cell envelope] → r 1265 2 complex [cytoplasm] | several | - | - | -
r_1266_3_complex_formation | KLMA_40244_folding [cell envelope] → r 1266 3 complex [cytoplasm] | several | - | - | -
r_1267_2_complex_formation | KLMA_40244_folding [cell envelope] → r 1267 2 complex [cytoplasm] | several | - | - | -
r_1268_3_complex_formation | KLMA_40244_folding [cell envelope] → r 1268 3 complex [cytoplasm] | several | - | - | -
r_1269_2_complex_formation | KLMA_40244_folding [cell envelope] → r 1269 2 complex [cytoplasm] | several | - | - | -
r_1270_3_complex_formation | KLMA_40244_folding [cell envelope] → r 1270 3 complex [cytoplasm] | several | - | - | -
r_1271_2_complex_formation | KLMA_40244_folding [cell envelope] → r 1271 2 complex [cytoplasm] | several | - | - | -
r_1272_3_complex_formation | KLMA_40244_folding [cell envelope] → r 1272 3 complex [cytoplasm] | several | - | - | -
r_1273_2_complex_formation | KLMA_40244_folding [cell envelope] → r 1273 2 complex [cytoplasm] | several | - | - | -
r_1274_3_complex_formation | KLMA_40244_folding [cell envelope] → r 1274 3 complex [cytoplasm] | several | - | - | -
r_1275_2_complex_formation | KLMA_40244_folding [cell envelope] → r 1275 2 complex [cytoplasm] | several | - | - | -
r_1282_3_complex_formation | KLMA_40244_folding [cell envelope] → r 1282 3 complex [cytoplasm] | several | - | - | -
r_1283_2_complex_formation | KLMA_40244_folding [cell envelope] → r 1283 2 complex [cytoplasm] | several | - | - | -
r_1284_3_complex_formation | KLMA_40244_folding [cell envelope] → r 1284 3 complex [cytoplasm] | several | - | - | -
r_1285_2_complex_formation | KLMA_40244_folding [cell envelope] → r 1285 2 complex [cytoplasm] | several | - | - | -
r_1293_2_complex_formation | KLMA_40244_folding [cell envelope] → r 1293 2 complex [cytoplasm] | several | - | - | -
r_1294_3_complex_formation | KLMA_40244_folding [cell envelope] → r 1294 3 complex [cytoplasm] | several | - | - | -
r_1295_2_complex_formation | KLMA_40244_folding [cell envelope] → r 1295 2 complex [cytoplasm] | several | - | - | -
r_1297_5_complex_formation | KLMA_40244_folding [cell envelope] → r 1297 5 complex [cytoplasm] | several | - | - | -
KLMA_40245_Post_translation_PSTA_sec_BIP_NEFS_complex | 38 ATP [cytoplasm] + 38 H2O [cytoplasm] + KLMA 40245 translocate 3 [cytoplasm] → 38 H+ [cytoplasm] + 38 ADP [cytoplasm] + 38 phosphate [cytoplasm] + KLMA_40245 [endoplasmic reticulum] | several | - | - | -
KLMA_40245_Survaliancecplx formation of misfoled protein_Yos9p_Hrd1p_Hrd3p | 8 Ubiquitin for Transfer [cytoplasm] + KLMA_40245_misf_G5 [endoplasmic reticulum] → 8 Ubiquitin [cytoplasm] + KLMA 40245 misf G6 [cytoplasm] | several | - | - | -
KLMA 40245 mature LDSV Arf1p Sec3p Sec5p Sec6p Sec8p Sec10p Sec15p Exo70p Exo84p Sec4p Chc1p Clc1p | H2O [cytoplasm] + GTP [cytoplasm] + KLMA 40245 mature[Golgi] [Golgi] → H+ [cytoplasm] + phosphate [cytoplasm] + GDP [cytoplasm] + KLMA_40245_folding [cell envelope] | several | - | - | -
r_1220_4_complex_formation | KLMA_40245_folding [cell envelope] → r 1220 4 complex [cytoplasm] | several | - | - | -
r_1221_3_complex_formation | KLMA_40245_folding [cell envelope] → r 1221 3 complex [cytoplasm] | several | - | - | -
r_1224_3_complex_formation | KLMA_40245_folding [cell envelope] → r 1224 3 complex [cytoplasm] | several | - | - | -
r_1226_3_complex_formation | KLMA_40245_folding [cell envelope] → r 1226 3 complex [cytoplasm] | several | - | - | -
r_1233_3_complex_formation | KLMA_40245_folding [cell envelope] → r 1233 3 complex [cytoplasm] | several | - | - | -
r_1235_3_complex_formation | KLMA_40245_folding [cell envelope] → r 1235 3 complex [cytoplasm] | several | - | - | -
r_1237_3_complex_formation | KLMA_40245_folding [cell envelope] → r 1237 3 complex [cytoplasm] | several | - | - | -
r_1238_4_complex_formation | KLMA_40245_folding [cell envelope] → r 1238 4 complex [cytoplasm] | several | - | - | -
r_1239_3_complex_formation | KLMA_40245_folding [cell envelope] → r 1239 3 complex [cytoplasm] | several | - | - | -
r_1243_6_complex_formation | KLMA_40245_folding [cell envelope] → r 1243 6 complex [cytoplasm] | several | - | - | -
r_1244_4_complex_formation | KLMA_40245_folding [cell envelope] → r 1244 4 complex [cytoplasm] | several | - | - | -
r_1245_3_complex_formation | KLMA_40245_folding [cell envelope] → r 1245 3 complex [cytoplasm] | several | - | - | -
r_1246_4_complex_formation | KLMA_40245_folding [cell envelope] → r 1246 4 complex [cytoplasm] | several | - | - | -
r_1247_3_complex_formation | KLMA_40245_folding [cell envelope] → r 1247 3 complex [cytoplasm] | several | - | - | -
r_1248_7_complex_formation | KLMA_40245_folding [cell envelope] → r 1248 7 complex [cytoplasm] | several | - | - | -
r_1249_3_complex_formation | KLMA_40245_folding [cell envelope] → r 1249 3 complex [cytoplasm] | several | - | - | -
r_1250_4_complex_formation | KLMA_40245_folding [cell envelope] → r 1250 4 complex [cytoplasm] | several | - | - | -
r_1251_3_complex_formation | KLMA_40245_folding [cell envelope] → r 1251 3 complex [cytoplasm] | several | - | - | -
r_1252_4_complex_formation | KLMA_40245_folding [cell envelope] → r 1252 4 complex [cytoplasm] | several | - | - | -
r_1253_3_complex_formation | KLMA_40245_folding [cell envelope] → r 1253 3 complex [cytoplasm] | several | - | - | -
r_1254_4_complex_formation | KLMA_40245_folding [cell envelope] → r 1254 4 complex [cytoplasm] | several | - | - | -
r_1255_3_complex_formation | KLMA_40245_folding [cell envelope] → r 1255 3 complex [cytoplasm] | several | - | - | -
r_1256_7_complex_formation | KLMA_40245_folding [cell envelope] → r 1256 7 complex [cytoplasm] | several | - | - | -
r_1257_3_complex_formation | KLMA_40245_folding [cell envelope] → r 1257 3 complex [cytoplasm] | several | - | - | -
r_1258_4_complex_formation | KLMA_40245_folding [cell envelope] → r 1258 4 complex [cytoplasm] | several | - | - | -
r_1259_3_complex_formation | KLMA_40245_folding [cell envelope] → r 1259 3 complex [cytoplasm] | several | - | - | -
r_1260_7_complex_formation | KLMA_40245_folding [cell envelope] → r 1260 7 complex [cytoplasm] | several | - | - | -
r_1261_3_complex_formation | KLMA_40245_folding [cell envelope] → r 1261 3 complex [cytoplasm] | several | - | - | -
r_1262_4_complex_formation | KLMA_40245_folding [cell envelope] → r 1262 4 complex [cytoplasm] | several | - | - | -
r_1263_3_complex_formation | KLMA_40245_folding [cell envelope] → r 1263 3 complex [cytoplasm] | several | - | - | -
r_1264_4_complex_formation | KLMA_40245_folding [cell envelope] → r 1264 4 complex [cytoplasm] | several | - | - | -
r_1265_3_complex_formation | KLMA_40245_folding [cell envelope] → r 1265 3 complex [cytoplasm] | several | - | - | -
r_1266_4_complex_formation | KLMA_40245_folding [cell envelope] → r 1266 4 complex [cytoplasm] | several | - | - | -
r_1267_3_complex_formation | KLMA_40245_folding [cell envelope] → r 1267 3 complex [cytoplasm] | several | - | - | -
r_1268_4_complex_formation | KLMA_40245_folding [cell envelope] → r 1268 4 complex [cytoplasm] | several | - | - | -
r_1269_3_complex_formation | KLMA_40245_folding [cell envelope] → r 1269 3 complex [cytoplasm] | several | - | - | -
r_1270_4_complex_formation | KLMA_40245_folding [cell envelope] → r 1270 4 complex [cytoplasm] | several | - | - | -
r_1271_3_complex_formation | KLMA_40245_folding [cell envelope] → r 1271 3 complex [cytoplasm] | several | - | - | -
r_1272_4_complex_formation | KLMA_40245_folding [cell envelope] → r 1272 4 complex [cytoplasm] | several | - | - | -
r_1273_3_complex_formation | KLMA_40245_folding [cell envelope] → r 1273 3 complex [cytoplasm] | several | - | - | -
r_1274_4_complex_formation | KLMA_40245_folding [cell envelope] → r 1274 4 complex [cytoplasm] | several | - | - | -
r_1275_3_complex_formation | KLMA_40245_folding [cell envelope] → r 1275 3 complex [cytoplasm] | several | - | - | -
r_1282_4_complex_formation | KLMA_40245_folding [cell envelope] → r 1282 4 complex [cytoplasm] | several | - | - | -
r_1283_3_complex_formation | KLMA_40245_folding [cell envelope] → r 1283 3 complex [cytoplasm] | several | - | - | -
r_1284_4_complex_formation | KLMA_40245_folding [cell envelope] → r 1284 4 complex [cytoplasm] | several | - | - | -
r_1285_3_complex_formation | KLMA_40245_folding [cell envelope] → r 1285 3 complex [cytoplasm] | several | - | - | -
r_1293_3_complex_formation | KLMA_40245_folding [cell envelope] → r 1293 3 complex [cytoplasm] | several | - | - | -
r_1294_4_complex_formation | KLMA_40245_folding [cell envelope] → r 1294 4 complex [cytoplasm] | several | - | - | -
r_1295_3_complex_formation | KLMA_40245_folding [cell envelope] → r 1295 3 complex [cytoplasm] | several | - | - | -
r_1297_6_complex_formation | KLMA_40245_folding [cell envelope] → r 1297 6 complex [cytoplasm] | several | - | - | -
KLMA_40257 Signal peptidase | H2O [cytoplasm] + KLMA 40257 translocate 3 [cytoplasm] → KLMA_40257 [endoplasmic reticulum] + KLMA_40257_sp [endoplasmic reticulum] | several | - | - | -
KLMA_40257_ERNG_NG_OSTC_complex ER N-glycosylation | 2 Glucose(3)Mannose(9)GlucoseNAc(2)-PP-dolichol [endoplasmic reticulum] + KLMA_40257 [endoplasmic reticulum] → 2 dolichyl phosphate[endoplasmic reticulum] + KLMA_40257_G3M9 [endoplasmic reticulum] | several | - | - | -
KLMA_40257_export sp to cytosol | KLMA_40257_sp [endoplasmic reticulum] → KLMA 40257 sp [cytoplasm] | several | - | - | -
KLMA 40257 M9 ERADM sec Sbh1p Sss1p Ssh1p Cdc48p Ubx2p Ufd1p Npl4p complex | 8 Ubiquitin for Transfer [cytoplasm] + KLMA_40257_M9_misf_G5 [endoplasmic reticulum] → 8 Ubiquitin [cytoplasm] + KLMA 40257 M9 misf G6 [cytoplasm] | several | - | - | -
KLMA 40257 M9 ERAD sec Dsk2p Rad23p Png1p Uba1p complex | KLMA 40257 M9 misf G6 [cytoplasm] → 4 N-acetyl-alpha-D-glucosamine 1-phosphate [cytoplasm] + 14 D-mannose [endoplasmic reticulum] + KLMA 40257 misfolding [cytoplasm] | several | - | - | -
KLMA 40257 M8 GNG G4 mature GLER COPI formation Arf1p Gea1p Gea2p Rer1p Erd2p Cop1p Sec26p Sec27p Sec21p Ret2p Sec28p Ret3p | 2 H2O [cytoplasm] + 2 GTP [cytoplasm] + KLMA 40257 M8 GNG G4 mature[Golgi] [Golgi] → 2 H+ [cytoplasm] + 2 phosphate [cytoplasm] + 2 GDP [cytoplasm] + KLMA 40257 M8 GNG G4 mature COPI G1 [cytoplasm] | several | - | - | -
KLMA 40257 M8 GNG G4 mature GLER COPI uncoating and fission Rer1p Ret2p Cop1p Sec27p Sec21p Bet1p | KLMA 40257 M8 GNG G4 mature COPI G1 [cytoplasm] → KLMA_40257_mature [endoplasmic reticulum] | several | - | - | -
KLMA_40257_M8_GNG_G4_mature_GLER3_final demand | KLMA_40257_mature [endoplasmic reticulum] → KLMA_40257_folding [endoplasmic reticulum membrane] | several | - | - | -
r_0908_4_fwd_complex_formation | KLMA_40257_folding [endoplasmic reticulum membrane] → r 0908 4 fwd complex [cytoplasm] | several | - | - | -
r_0908_4_rvs_complex_formation | KLMA_40257_folding [endoplasmic reticulum membrane] → r 0908 4 rvs complex [cytoplasm] | several | - | - | -
Importing KLMA_40259 into m | KLMA 40259 peptide [cytoplasm] → KLMA 40259 peptide [mitochondrion] | several | - | - | -
export KLMA_40259 subunit from m | KLMA 40259 subunit [mitochondrion] → KLMA 40259 subunit [cytoplasm] | several | - | - | -
KLMA_40266_Post_translation_PSTA_sec_BIP_NEFS_complex | 20 ATP [cytoplasm] + 20 H2O [cytoplasm] + KLMA 40266 translocate 3 [cytoplasm] → 20 H+ [cytoplasm] + 20 ADP [cytoplasm] + 20 phosphate [cytoplasm] + KLMA_40266 [endoplasmic reticulum] | several | - | - | -
KLMA_40266_Survaliancecplx formation of misfoled protein_Yos9p_Hrd1p_Hrd3p | 8 Ubiquitin for Transfer [cytoplasm] + KLMA_40266_misf_G5 [endoplasmic reticulum] → 8 Ubiquitin [cytoplasm] + KLMA 40266 misf G6 [cytoplasm] | several | - | - | -
KLMA 40266 mature GLER COPI formation Arf1p Gea1p Gea2p Rer1p Erd2p Cop1p Sec26p Sec27p Sec21p Ret2p Sec28p Ret3p | 2 H2O [cytoplasm] + 2 GTP [cytoplasm] + KLMA 40266 mature[Golgi] [Golgi] → 2 H+ [cytoplasm] + 2 phosphate [cytoplasm] + 2 GDP [cytoplasm] + KLMA 40266 mature COPI G1 [cytoplasm] | several | - | - | -
KLMA 40266 mature GLER COPI uncoating and fission Rer1p Ret2p Cop1p Sec27p Sec21p Bet1p | KLMA 40266 mature COPI G1 [cytoplasm] → KLMA_40266_mature [endoplasmic reticulum] | several | - | - | -
KLMA_40267 Signal peptidase | H2O [cytoplasm] + KLMA 40267 translocate 3 [cytoplasm] → KLMA_40267 [endoplasmic reticulum] + KLMA_40267_sp [endoplasmic reticulum] | several | - | - | -
KLMA_40267_OG_EROG_Pmt2p_Pmt5p_Pmt1p_Pmt6p_Pmt4p_Pmt3p_complex ER O-glycosylation | dolichyl D-mannosyl phosphate [endoplasmic reticulum] + KLMA_40267 [endoplasmic reticulum] → dolichyl phosphate[endoplasmic reticulum] + KLMA_40267_OG_M1 [endoplasmic reticulum] | several | - | - | -
KLMA_40267_OG_M1_ERNG_NG_OSTC_complex ER N-glycosylation | 2 Glucose(3)Mannose(9)GlucoseNAc(2)-PP-dolichol [endoplasmic reticulum] + KLMA_40267_OG_M1 [endoplasmic reticulum] → 2 dolichyl phosphate[endoplasmic reticulum] + KLMA_40267_OG_M1_G3M9 [endoplasmic reticulum] | several | - | - | -
KLMA_40267_export sp to cytosol | KLMA_40267_sp [endoplasmic reticulum] → KLMA 40267 sp [cytoplasm] | several | - | - | -
KLMA_40267_OG_M1_M9_Survaliancecplx formation of misfoled protein_Yos9p_Hrd1p_Hrd3p | 8 Ubiquitin for Transfer [cytoplasm] + KLMA_40267_OG_M1_M9_misf_G5 [endoplasmic reticulum] → 8 Ubiquitin [cytoplasm] + KLMA 40267 OG M1 M9 misf G6 [cytoplasm] | several | - | - | -
KLMA 40267 OG M1 M9 ERAD sec Dsk2p Rad23p Png1p Uba1p complex | KLMA 40267 OG M1 M9 misf G6 [cytoplasm] → 4 N-acetyl-alpha-D-glucosamine 1-phosphate [cytoplasm] + 15 D-mannose [endoplasmic reticulum] + KLMA 40267 misfolding [cytoplasm] | several | - | - | -
KLMA_40309 Signal peptidase | H2O [cytoplasm] + KLMA 40309 translocate 3 [cytoplasm] → KLMA_40309 [endoplasmic reticulum] + KLMA_40309_sp [endoplasmic reticulum] | several | - | - | -
KLMA_40309_export sp to cytosol | KLMA_40309_sp [endoplasmic reticulum] → KLMA 40309 sp [cytoplasm] | several | - | - | -
KLMA_40309_ERADM_sec_Sbh1p_Sss1p_Ssh1p_Cdc48p_Ubx2p_Ufd1p_Npl4p_complex | 8 Ubiquitin for Transfer [cytoplasm] + KLMA_40309_misf_G5 [endoplasmic reticulum] → 8 Ubiquitin [cytoplasm] + KLMA 40309 misf G6 [cytoplasm] | several | - | - | -
KLMA 40309 mature GLER COPI formation Arf1p Gea1p Gea2p Rer1p Erd2p Cop1p Sec26p Sec27p Sec21p Ret2p Sec28p Ret3p | 2 H2O [cytoplasm] + 2 GTP [cytoplasm] + KLMA 40309 mature[Golgi] [Golgi] → 2 H+ [cytoplasm] + 2 phosphate [cytoplasm] + 2 GDP [cytoplasm] + KLMA 40309 mature COPI G1 [cytoplasm] | several | - | - | -
KLMA 40309 mature GLER COPI uncoating and fission Rer1p Ret2p Cop1p Sec27p Sec21p Bet1p | KLMA 40309 mature COPI G1 [cytoplasm] → KLMA_40309_mature [endoplasmic reticulum] | several | - | - | -
KLMA_40309_mature_GLER3_final demand | KLMA_40309_mature [endoplasmic reticulum] → KLMA_40309_folding [endoplasmic reticulum membrane] | several | - | - | -
r_1223_19_complex_formation | KLMA_40309_folding [endoplasmic reticulum membrane] → r 1223 19 complex [cytoplasm] | several | - | - | -
r_1225_19_complex_formation | KLMA_40309_folding [endoplasmic reticulum membrane] → r 1225 19 complex [cytoplasm] | several | - | - | -
r_1227_18_complex_formation | KLMA_40309_folding [endoplasmic reticulum membrane] → r 1227 18 complex [cytoplasm] | several | - | - | -
r_1229_18_complex_formation | KLMA_40309_folding [endoplasmic reticulum membrane] → r 1229 18 complex [cytoplasm] | several | - | - | -
r_1231_18_complex_formation | KLMA_40309_folding [endoplasmic reticulum membrane] → r 1231 18 complex [cytoplasm] | several | - | - | -
r_1280_18_complex_formation | KLMA_40309_folding [endoplasmic reticulum membrane] → r 1280 18 complex [cytoplasm] | several | - | - | -
r_1287_18_complex_formation | KLMA_40309_folding [endoplasmic reticulum membrane] → r 1287 18 complex [cytoplasm] | several | - | - | -
r_1290_18_complex_formation | KLMA_40309_folding [endoplasmic reticulum membrane] → r 1290 18 complex [cytoplasm] | several | - | - | -
r_1300_17_complex_formation | KLMA_40309_folding [endoplasmic reticulum membrane] → r 1300 17 complex [cytoplasm] | several | - | - | -
r_1302_18_complex_formation | KLMA_40309_folding [endoplasmic reticulum membrane] → r 1302 18 complex [cytoplasm] | several | - | - | -
KLMA_40337 Signal peptidase | H2O [cytoplasm] + KLMA 40337 translocate 3 [cytoplasm] → KLMA_40337 [endoplasmic reticulum] + KLMA_40337_sp [endoplasmic reticulum] | several | - | - | -
KLMA_40337_OG_EROG_Pmt2p_Pmt5p_Pmt1p_Pmt6p_Pmt4p_Pmt3p_complex ER O-glycosylation | dolichyl D-mannosyl phosphate [endoplasmic reticulum] + KLMA_40337 [endoplasmic reticulum] → dolichyl phosphate[endoplasmic reticulum] + KLMA_40337_OG_M1 [endoplasmic reticulum] | several | - | - | -
KLMA_40337_OG_M1_ERNG_NG_OSTC_complex ER N-glycosylation | 2 Glucose(3)Mannose(9)GlucoseNAc(2)-PP-dolichol [endoplasmic reticulum] + KLMA_40337_OG_M1 [endoplasmic reticulum] → 2 dolichyl phosphate[endoplasmic reticulum] + KLMA_40337_OG_M1_G3M9 [endoplasmic reticulum] | several | - | - | -
KLMA_40337_export sp to cytosol | KLMA_40337_sp [endoplasmic reticulum] → KLMA 40337 sp [cytoplasm] | several | - | - | -
KLMA_40337_OG_M1_M9_Survaliancecplx formation of misfoled protein_Yos9p_Hrd1p_Hrd3p | 8 Ubiquitin for Transfer [cytoplasm] + KLMA_40337_OG_M1_M9_misf_G5 [endoplasmic reticulum] → 8 Ubiquitin [cytoplasm] + KLMA 40337 OG M1 M9 misf G6 [cytoplasm] | several | - | - | -
KLMA 40337 OG M1 M9 ERAD sec Dsk2p Rad23p Png1p Uba1p complex | KLMA 40337 OG M1 M9 misf G6 [cytoplasm] → 4 N-acetyl-alpha-D-glucosamine 1-phosphate [cytoplasm] + 15 D-mannose [endoplasmic reticulum] + KLMA 40337 misfolding [cytoplasm] | several | - | - | -
KLMA 40337 OG M1 M8 GNG G4 GOG G2 mature LDSV Arf1p Sec3p Sec5p Sec6p Sec8p Sec10p Sec15p Exo70p Exo84p Sec4p Chc1p Clc1p | H2O [cytoplasm] + GTP [cytoplasm] + KLMA 40337 OG M1 M8 GNG G4 GOG G2 mature[Golgi] [Golgi] → H+ [cytoplasm] + phosphate [cytoplasm] + GDP [cytoplasm] + KLMA_40337_folding [cell envelope] | several | - | - | -
r_1696_complex_formation | KLMA_40337_folding [cell envelope] → r 1696 complex [cytoplasm] | several | - | - | -
KLMA_40343 Signal peptidase | H2O [cytoplasm] + KLMA 40343 translocate 3 [cytoplasm] → KLMA_40343 [endoplasmic reticulum] + KLMA_40343_sp [endoplasmic reticulum] | several | - | - | -
KLMA_40343_OG_EROG_Pmt2p_Pmt5p_Pmt1p_Pmt6p_Pmt4p_Pmt3p_complex ER O-glycosylation | 2 dolichyl D-mannosyl phosphate [endoplasmic reticulum] + KLMA_40343 [endoplasmic reticulum] → 2 dolichyl phosphate[endoplasmic reticulum] + KLMA_40343_OG_M1 [endoplasmic reticulum] | several | - | - | -
KLMA_40343_OG_M1_ERNG_NG_OSTC_complex ER N-glycosylation | 4 Glucose(3)Mannose(9)GlucoseNAc(2)-PP-dolichol [endoplasmic reticulum] + KLMA_40343_OG_M1 [endoplasmic reticulum] → 4 dolichyl phosphate[endoplasmic reticulum] + KLMA_40343_OG_M1_G3M9 [endoplasmic reticulum] | several | - | - | -
KLMA_40343_export sp to cytosol | KLMA_40343_sp [endoplasmic reticulum] → KLMA 40343 sp [cytoplasm] | several | - | - | -
KLMA_40343_OG_M1_M9_Survaliancecplx formation of misfoled protein_Yos9p_Hrd1p_Hrd3p | 8 Ubiquitin for Transfer [cytoplasm] + KLMA_40343_OG_M1_M9_misf_G5 [endoplasmic reticulum] → 8 Ubiquitin [cytoplasm] + KLMA 40343 OG M1 M9 misf G6 [cytoplasm] | several | - | - | -
KLMA 40343 OG M1 M9 ERAD sec Dsk2p Rad23p Png1p Uba1p complex | KLMA 40343 OG M1 M9 misf G6 [cytoplasm] → 8 N-acetyl-alpha-D-glucosamine 1-phosphate [cytoplasm] + 30 D-mannose [endoplasmic reticulum] + KLMA 40343 misfolding [cytoplasm] | several | - | - | -
KLMA 40343 OG M1 M8 GNG G4 GOG G2 mature GLER COPI formation Arf1p Gea1p Gea2p Rer1p Erd2p Cop1p Sec26p Sec27p Sec21p Ret2p Sec28p Ret3p | 2 H2O [cytoplasm] + 2 GTP [cytoplasm] + KLMA 40343 OG M1 M8 GNG G4 GOG G2 mature[Golgi] [Golgi] → 2 H+ [cytoplasm] + 2 phosphate [cytoplasm] + 2 GDP [cytoplasm] + KLMA 40343 OG M1 M8 GNG G4 GOG G2 mature COPI G1 [cytoplasm] | several | - | - | -
KLMA 40343 OG M1 M8 GNG G4 GOG G2 mature GLER COPI uncoating and fission Rer1p Ret2p Cop1p Sec27p Sec21p Bet1p | KLMA 40343 OG M1 M8 GNG G4 GOG G2 mature COPI G1 [cytoplasm] → KLMA_40343_mature [endoplasmic reticulum] | several | - | - | -
Importing KLMA_40344 into n | KLMA 40344 peptide [cytoplasm] → KLMA 40344 peptide [nucleus] | several | - | - | -
export KLMA_40344 subunit from n | KLMA 40344 subunit [nucleus] → KLMA 40344 subunit [cytoplasm] | several | - | - | -
KLMA_40359 Signal peptidase | H2O [cytoplasm] + KLMA 40359 translocate 3 [cytoplasm] → KLMA_40359 [endoplasmic reticulum] + KLMA_40359_sp [endoplasmic reticulum] | several | - | - | -
KLMA_40359_OG_EROG_Pmt2p_Pmt5p_Pmt1p_Pmt6p_Pmt4p_Pmt3p_complex ER O-glycosylation | dolichyl D-mannosyl phosphate [endoplasmic reticulum] + KLMA_40359 [endoplasmic reticulum] → dolichyl phosphate[endoplasmic reticulum] + KLMA_40359_OG_M1 [endoplasmic reticulum] | several | - | - | -
KLMA_40359_OG_M1_ERNG_NG_OSTC_complex ER N-glycosylation | 2 Glucose(3)Mannose(9)GlucoseNAc(2)-PP-dolichol [endoplasmic reticulum] + KLMA_40359_OG_M1 [endoplasmic reticulum] → 2 dolichyl phosphate[endoplasmic reticulum] + KLMA_40359_OG_M1_G3M9 [endoplasmic reticulum] | several | - | - | -
KLMA_40359_export sp to cytosol | KLMA_40359_sp [endoplasmic reticulum] → KLMA 40359 sp [cytoplasm] | several | - | - | -
KLMA_40359_OG_M1_M9_Survaliancecplx formation of misfoled protein_Yos9p_Hrd1p_Hrd3p | 8 Ubiquitin for Transfer [cytoplasm] + KLMA_40359_OG_M1_M9_misf_G5 [endoplasmic reticulum] → 8 Ubiquitin [cytoplasm] + KLMA 40359 OG M1 M9 misf G6 [cytoplasm] | several | - | - | -
KLMA 40359 OG M1 M9 ERAD sec Dsk2p Rad23p Png1p Uba1p complex | KLMA 40359 OG M1 M9 misf G6 [cytoplasm] → 4 N-acetyl-alpha-D-glucosamine 1-phosphate [cytoplasm] + 15 D-mannose [endoplasmic reticulum] + KLMA 40359 misfolding [cytoplasm] | several | - | - | -
KLMA 40359 OG M1 M8 GNG G4 GOG G2 mature HDSVI Arf1p Pep12p Swa2p Chc1p Clc1p Apl4p Apl2p Apm1p Aps1p | H2O [cytoplasm] + GTP [cytoplasm] + KLMA 40359 OG M1 M8 GNG G4 GOG G2 mature[Golgi] [Golgi] → H+ [cytoplasm] + phosphate [cytoplasm] + GDP [cytoplasm] + KLMA_40359_OG_M1_M8_GNG_G4_GOG_G2_mature [cell envelope] | several | - | - | -
KLMA 40359 OG M1 M8 GNG G4 GOG G2 mature HDSVII Vps1p Chc1p Clc1p | H2O [cytoplasm] + GTP [cytoplasm] + KLMA_40359_OG_M1_M8_GNG_G4_GOG_G2_mature [cell envelope] → H+ [cytoplasm] + phosphate [cytoplasm] + GDP [cytoplasm] + KLMA 40359 folding [extracellular] | several | - | - | -
r_0744_1_complex_formation | KLMA 40359 folding [extracellular] → r 0744 1 complex [cytoplasm] | several | - | - | -
KLMA_40361 Signal peptidase | H2O [cytoplasm] + KLMA 40361 translocate 3 [cytoplasm] → KLMA_40361 [endoplasmic reticulum] + KLMA_40361_sp [endoplasmic reticulum] | several | - | - | -
KLMA_40361_OG_EROG_Pmt2p_Pmt5p_Pmt1p_Pmt6p_Pmt4p_Pmt3p_complex ER O-glycosylation | dolichyl D-mannosyl phosphate [endoplasmic reticulum] + KLMA_40361 [endoplasmic reticulum] → dolichyl phosphate[endoplasmic reticulum] + KLMA_40361_OG_M1 [endoplasmic reticulum] | several | - | - | -
KLMA_40361_export sp to cytosol | KLMA_40361_sp [endoplasmic reticulum] → KLMA 40361 sp [cytoplasm] | several | - | - | -
KLMA_40361_OG_M1_Survaliancecplx formation of misfoled protein_Yos9p_Hrd1p_Hrd3p | 8 Ubiquitin for Transfer [cytoplasm] + KLMA_40361_OG_M1_misf_G5 [endoplasmic reticulum] → 8 Ubiquitin [cytoplasm] + KLMA 40361 OG M1 misf G6 [cytoplasm] | several | - | - | -
KLMA 40361 OG M1 ERAD sec Dsk2p Rad23p Png1p Uba1p complex | KLMA 40361 OG M1 misf G6 [cytoplasm] → D-mannose [endoplasmic reticulum] + KLMA 40361 misfolding [cytoplasm] | several | - | - | -
KLMA 40361 OG M1 GOG G2 mature LDSV Arf1p Sec3p Sec5p Sec6p Sec8p Sec10p Sec15p Exo70p Exo84p Sec4p Chc1p Clc1p | H2O [cytoplasm] + GTP [cytoplasm] + KLMA 40361 OG M1 GOG G2 mature[Golgi] [Golgi] → H+ [cytoplasm] + phosphate [cytoplasm] + GDP [cytoplasm] + KLMA_40361_folding [cell envelope] | several | - | - | -
r_1631_5_fwd_complex_formation | KLMA_40361_folding [cell envelope] → r 1631 5 fwd complex [cytoplasm] | several | - | - | -
r_1631_5_rvs_complex_formation | KLMA_40361_folding [cell envelope] → r 1631 5 rvs complex [cytoplasm] | several | - | - | -
KLMA_40368_Post_translation_PSTA_sec_BIP_NEFS_complex | 9 ATP [cytoplasm] + 9 H2O [cytoplasm] + KLMA 40368 translocate 3 [cytoplasm] → 9 H+ [cytoplasm] + 9 ADP [cytoplasm] + 9 phosphate [cytoplasm] + KLMA_40368 [endoplasmic reticulum] | several | - | - | -
KLMA_40368_DSB_OG_M1_M9_Survaliancecplx formation of misfoled protein_Yos9p_Hrd1p_Hrd3p | 8 Ubiquitin for Transfer [cytoplasm] + KLMA_40368_DSB_OG_M1_M9_misf_G5 [endoplasmic reticulum] → 8 Ubiquitin [cytoplasm] + KLMA 40368 DSB OG M1 M9 misf G6 [cytoplasm] | several | - | - | -
KLMA 40368 DSB OG M1 M9 ERAD sec Dsk2p Rad23p Png1p Uba1p complex | KLMA 40368 DSB OG M1 M9 misf G6 [cytoplasm] → 2 N-acetyl-alpha-D-glucosamine 1-phosphate [cytoplasm] + 8 D-mannose [endoplasmic reticulum] + KLMA 40368 misfolding [cytoplasm] | several | - | - | -
KLMA 40368 DSB OG M1 M8 GNG G4 GOG G2 mature transportFromGolgiToOthercompartment | KLMA 40368 DSB OG M1 M8 GNG G4 GOG G2 mature[Golgi] [Golgi] → KLMA 40368 folding [peroxisome] | several | - | - | -
r_0716_fwd_complex_formation | KLMA 40368 folding [peroxisome] → r 0716 fwd complex [cytoplasm] | several | - | - | -
r_0716_rvs_complex_formation | KLMA 40368 folding [peroxisome] → r 0716 rvs complex [cytoplasm] | several | - | - | -
KLMA_40391 Signal peptidase | H2O [cytoplasm] + KLMA 40391 translocate 3 [cytoplasm] → KLMA_40391 [endoplasmic reticulum] + KLMA_40391_sp [endoplasmic reticulum] | several | - | - | -
KLMA_40391_ERNG_NG_OSTC_complex ER N-glycosylation | 3 Glucose(3)Mannose(9)GlucoseNAc(2)-PP-dolichol [endoplasmic reticulum] + KLMA_40391 [endoplasmic reticulum] → 3 dolichyl phosphate[endoplasmic reticulum] + KLMA_40391_G3M9 [endoplasmic reticulum] | several | - | - | -
KLMA_40391_export sp to cytosol | KLMA_40391_sp [endoplasmic reticulum] → KLMA 40391 sp [cytoplasm] | several | - | - | -
KLMA_40391_M9_Survaliancecplx formation of misfoled protein_Yos9p_Hrd1p_Hrd3p | 8 Ubiquitin for Transfer [cytoplasm] + KLMA_40391_M9_misf_G5 [endoplasmic reticulum] → 8 Ubiquitin [cytoplasm] + KLMA 40391 M9 misf G6 [cytoplasm] | several | - | - | -
KLMA 40391 M9 ERAD sec Dsk2p Rad23p Png1p Uba1p complex | KLMA 40391 M9 misf G6 [cytoplasm] → 6 N-acetyl-alpha-D-glucosamine 1-phosphate [cytoplasm] + 21 D-mannose [endoplasmic reticulum] + KLMA 40391 misfolding [cytoplasm] | several | - | - | -
KLMA 40391 M8 GNG G4 mature transportFromGolgiToOthercompartment | KLMA 40391 M8 GNG G4 mature[Golgi] [Golgi] → KLMA 40391 folding [cytoplasm] | several | - | - | -
Importing KLMA_40404 into m | KLMA 40404 peptide [cytoplasm] → KLMA 40404 peptide [mitochondrion] | several | - | - | -
export KLMA_40404 subunit from m | KLMA 40404 subunit [mitochondrion] → KLMA 40404 subunit [cytoplasm] | several | - | - | -
KLMA_40417_Post_translation_PSTA_sec_BIP_NEFS_complex | 21 ATP [cytoplasm] + 21 H2O [cytoplasm] + KLMA 40417 translocate 3 [cytoplasm] → 21 H+ [cytoplasm] + 21 ADP [cytoplasm] + 21 phosphate [cytoplasm] + KLMA_40417 [endoplasmic reticulum] | several | - | - | -
KLMA_40417_Survaliancecplx formation of misfoled protein_Yos9p_Hrd1p_Hrd3p | 8 Ubiquitin for Transfer [cytoplasm] + KLMA_40417_misf_G5 [endoplasmic reticulum] → 8 Ubiquitin [cytoplasm] + KLMA 40417 misf G6 [cytoplasm] | several | - | - | -
KLMA 40417 mature LDSV Arf1p Sec3p Sec5p Sec6p Sec8p Sec10p Sec15p Exo70p Exo84p Sec4p Chc1p Clc1p | H2O [cytoplasm] + GTP [cytoplasm] + KLMA 40417 mature[Golgi] [Golgi] → H+ [cytoplasm] + phosphate [cytoplasm] + GDP [cytoplasm] + KLMA_40417_folding [cell envelope] | several | - | - | -